One subsystem of Psychrobacter_sp_S7_bc06_testmultiplegenomes (TheMEMOLab/SalmonMicrobialGenomeAtlas_SMGA), a genome-scale metabolic model of an organism or community that the file does not name: 14 reactions and 18 genes.

- ATP + 5-Phospho-alpha-D-ribose 1-diphosphate => Diphosphate + 1-(5-Phosphoribosyl)-ATP in the cytosol. ATP phosphoribosyltransferase (EC 2.4.2.17), encoded by Psychrobacter_sp._S7_bc06__testmultiplegenomes.RAST.CDS.727 or Psychrobacter_sp._S7_bc06__testmultiplegenomes.RAST.CDS.2357.
- H2O + 1-(5-Phosphoribosyl)-ATP => H+ + Diphosphate + 1-(5-Phosphoribosyl)-AMP in the cytosol. phosphoribosyl-ATP pyrophosphatase (EC 3.6.1.31), encoded by Psychrobacter_sp._S7_bc06__testmultiplegenomes.RAST.CDS.2481.
- H2O + 1-(5-Phosphoribosyl)-AMP => 1-(5-Phosphoribosyl)-5-[(5-phosphoribosylamino)methylideneamino]imidazole-4-carboxamide in the cytosol. phosphoribosyl-AMP cyclohydrolase (EC 3.5.4.19), encoded by Psychrobacter_sp._S7_bc06__testmultiplegenomes.RAST.CDS.2481.
- 1-(5-Phosphoribosyl)-5-[(5-phosphoribosylamino)methylideneamino]imidazole-4-carboxamide <=> 5-[(5-phospho-1-deoxyribulos-1-ylamino)methylideneamino]-1-(5-phosphoribosyl)imidazole-4-carboxamide in the cytosol. 1-(5-phosphoribosyl)-5-[(5-phosphoribosylamino)methylideneamino)imidazole-4-carboxamide isomerase (EC 5.3.1.16), encoded by Psychrobacter_sp._S7_bc06__testmultiplegenomes.RAST.CDS.2629.
- L-glutamine + 5-[(5-phospho-1-deoxyribulos-1-ylamino)methylideneamino]-1-(5-phosphoribosyl)imidazole-4-carboxamide => 5-Amino-1-(5-Phospho-D-ribosyl)imidazole-4-carboxamide + D-erythro-1-(Imidazol-4-yl)glycerol 3-phosphate + L-glutamate + H+ in the cytosol. Imidazole-glycerol-3-phosphate synthase (EC 2.4.2.-, 4.1.3.-, 4.3.2.), encoded by Psychrobacter_sp._S7_bc06__testmultiplegenomes.RAST.CDS.2649 or Psychrobacter_sp._S7_bc06__testmultiplegenomes.RAST.CDS.2591.
- D-erythro-1-(Imidazol-4-yl)glycerol 3-phosphate => H2O + 3-(Imidazol-4-yl)-2-oxopropyl phosphate in the cytosol. imidazoleglycerol-phosphate dehydratase (EC 4.2.1.19), encoded by Psychrobacter_sp._S7_bc06__testmultiplegenomes.RAST.CDS.2650.
- 2-Oxoglutarate + L-Histidinol phosphate <=> L-glutamate + 3-(Imidazol-4-yl)-2-oxopropyl phosphate in the cytosol. Histidinol-phosphate aminotransferase (EC 2.6.1.9), encoded by Psychrobacter_sp._S7_bc06__testmultiplegenomes.RAST.CDS.2355 and Psychrobacter_sp._S7_bc06__testmultiplegenomes.RAST.CDS.1195.
- L-Histidinol + NAD+ <=> H+ + L-Histidinal + NADH in the cytosol. L-histidinol:NAD+ oxidoreductase, encoded by Psychrobacter_sp._S7_bc06__testmultiplegenomes.RAST.CDS.2356.
- H2O + L-Histidinal + NAD+ => 2 H+ + L-histidine + NADH in the cytosol. L-histidinal:NAD+ oxidoreductase, encoded by Psychrobacter_sp._S7_bc06__testmultiplegenomes.RAST.CDS.2356.
- L-histidine => Ammonium + Urocanate in the cytosol. Histidase, encoded by Psychrobacter_sp._S7_bc06__testmultiplegenomes.RAST.CDS.2039.
- H2O + Urocanate => 4-Imidazolone-5-propanoate in the cytosol. Urocanase (EC 4.2.1.49), encoded by Psychrobacter_sp._S7_bc06__testmultiplegenomes.RAST.CDS.2037.
- 4-Imidazolone-5-propanoate + H2O => N-Formimidoyl-L-glutamate + H+ in the cytosol. Imidazolonepropionase (EC 3.5.2, 3.5.2.7), encoded by Psychrobacter_sp._S7_bc06__testmultiplegenomes.RAST.CDS.2041.
- N-Formimidoyl-L-glutamate + H2O + H+ => Formamide + L-glutamate in the cytosol. formimidoylglutamase (EC 3.5.3.8), encoded by Psychrobacter_sp._S7_bc06__testmultiplegenomes.RAST.CDS.2040.
- H2O + imidazole-4-acetaldehyde + NAD+ => 2 H+ + imidazol-4-ylacetate + NADH in the cytosol. Imidazole Acetaldeyde Dehydrogenase (EC 1.2.1.3), encoded by Psychrobacter_sp._S7_bc06__testmultiplegenomes.RAST.CDS.1550 or Psychrobacter_sp._S7_bc06__testmultiplegenomes.RAST.CDS.1488 or Psychrobacter_sp._S7_bc06__testmultiplegenomes.RAST.CDS.1044 or Psychrobacter_sp._S7_bc06__testmultiplegenomes.RAST.CDS.1933.

Genes: Psychrobacter_sp._S7_bc06__testmultiplegenomes.RAST.CDS.727, Psychrobacter_sp._S7_bc06__testmultiplegenomes.RAST.CDS.2357, Psychrobacter_sp._S7_bc06__testmultiplegenomes.RAST.CDS.2040, Psychrobacter_sp._S7_bc06__testmultiplegenomes.RAST.CDS.2039, Psychrobacter_sp._S7_bc06__testmultiplegenomes.RAST.CDS.2356, Psychrobacter_sp._S7_bc06__testmultiplegenomes.RAST.CDS.2355, Psychrobacter_sp._S7_bc06__testmultiplegenomes.RAST.CDS.1195, Psychrobacter_sp._S7_bc06__testmultiplegenomes.RAST.CDS.2649, Psychrobacter_sp._S7_bc06__testmultiplegenomes.RAST.CDS.2591, Psychrobacter_sp._S7_bc06__testmultiplegenomes.RAST.CDS.2650, Psychrobacter_sp._S7_bc06__testmultiplegenomes.RAST.CDS.1550, Psychrobacter_sp._S7_bc06__testmultiplegenomes.RAST.CDS.1488, Psychrobacter_sp._S7_bc06__testmultiplegenomes.RAST.CDS.1044, Psychrobacter_sp._S7_bc06__testmultiplegenomes.RAST.CDS.1933, Psychrobacter_sp._S7_bc06__testmultiplegenomes.RAST.CDS.2041, Psychrobacter_sp._S7_bc06__testmultiplegenomes.RAST.CDS.2481, Psychrobacter_sp._S7_bc06__testmultiplegenomes.RAST.CDS.2629, Psychrobacter_sp._S7_bc06__testmultiplegenomes.RAST.CDS.2037

Subsystem: Histidine metabolism